iCTH669 (maranasgroup/ctRBA): Membrane Lipid Metabolism
Organism: an organism or community that the file does not name
11 reactions and 7 genes.
The model file names no subsystems; reactions are grouped by the subsystem or pathway that their identifiers have in BiGG, VMH, KEGG or MetaCyc, so a group may be only a fragment of its pathway.

reaction | equation | compartment | EC | gene rule | PMID
ECOAH5: 3-hydroxyacyl-CoA dehydratase (3-hydroxydodecanoyl-CoA) | S 3 Hydroxydodecanoyl CoA c ⇌ H2O_c + 2E Dodecenoyl CoA c | cytosol | 4.2.1.17, 4.2.1.74 | GenBank_Enoyl__CoA_hydratase/isomerase_Clo1313_2312 | -
ACCOAC: Acetyl-CoA carboxylase | Acetyl CoA c + ATP_c + CO2_c + H2O_c → ADP_c + 2 H plus c + Malonyl CoA c + Phosphate_c | cytosol | 6.4.1.2 | GenBank_carboxyl_transferase_Clo1313_1526 | -
ECOAH1: 3-hydroxyacyl-CoA dehydratase (3-hydroxybutanoyl-CoA) | Crotonyl CoA c + H2O_c + H plus c ⇌ 3 Hydroxybutanoyl CoA c | cytosol | 4.2.1.17, 4.2.1.55 | GenBank_Enoyl__CoA_hydratase/isomerase_Clo1313_2312 | -
KAS14: Beta-ketoacyl-ACP synthase | Acetyl ACP c + H plus c + Malonyl acyl carrierprotein c → acyl carrier protein (ACP) + Acetoacetyl ACP c + CO2_c | cytosol | 2.3.1.41, 2.3.1.85, 2.3.1.86, 2.3.1.179 | GenBank_3__oxoacyl__acyl__carrier__protein_synthase_2_Clo1313_1285 or GenBank_3__oxoacyl__acyl__carrier__protein_synthase_III_Clo1313_1281 or GenBank_Beta__ketoacyl__acyl__carrier__protein_synthase_I_Clo1313_2100 or GenBank_Beta__ketoacyl__acyl__carrier__protein_synthase_I_Clo1313_2102 | -
ACOATA: Acetyl-CoA ACP transacylase | acyl carrier protein (ACP) + Acetyl CoA c → Acetyl ACP c + CoA_c | cytosol | 2.3.1.38, 2.3.1.85, 2.3.1.86, 2.3.1.180 | GenBank_3__oxoacyl__acyl__carrier__protein_synthase_III_Clo1313_1281 or GenBank_Beta__ketoacyl__acyl__carrier__protein_synthase_I_Clo1313_2100 or GenBank_Beta__ketoacyl__acyl__carrier__protein_synthase_I_Clo1313_2102 | -
MCOATA: Malonyl-CoA-ACP transacylase | acyl carrier protein (ACP) + Malonyl CoA c → CoA_c + Malonyl acyl carrierprotein c | cytosol | 2.3.1.39, 2.3.1.85, 2.3.1.86 | GenBank_malonyl_CoA__acyl_carrier_protein_transacylase_Clo1313_1282 | -
ECOAH7: 3 hydroxyacyl CoA dehydratase  3 hydroxyhexadecanoyl CoA | S 3 Hydroxyhexadecanoyl CoA c ⇌ H2O_c + 2E Hexadecenoyl CoA c | cytosol | 4.2.1.17, 4.2.1.74 | GenBank_Enoyl__CoA_hydratase/isomerase_Clo1313_2312 | -
ECOAH6: 3-hydroxyacyl-CoA dehydratase (3-hydroxytetradecanoyl-CoA) | S 3 Hydroxytetradecanoyl CoA c ⇌ H2O_c + 2E Tetradecenoyl CoA c | cytosol | 4.2.1.17, 4.2.1.74 | GenBank_Enoyl__CoA_hydratase/isomerase_Clo1313_2312 | -
ECOAH4: 3 hydroxyacyl CoA dehydratase  3 hydroxydecanoyl CoA | S Hydroxydecanoyl CoA c ⇌ 2E Decenoyl CoA c + H2O_c | cytosol | 4.2.1.17, 4.2.1.74 | GenBank_Enoyl__CoA_hydratase/isomerase_Clo1313_2312 | -
ECOAH3: 3-hydroxyacyl-CoA dehydratase (3-hydroxyoctanoyl-CoA) | S Hydroxyoctanoyl CoA c ⇌ H2O_c + 2E Octenoyl CoA c | cytosol | 4.2.1.17, 4.2.1.74 | GenBank_Enoyl__CoA_hydratase/isomerase_Clo1313_2312 | -
ECOAH2: 3-hydroxyacyl-CoA dehydratase (3-hydroxyhexanoyl-CoA) | S Hydroxyhexanoyl CoA c ⇌ H2O_c + 2E Hexenoyl CoA c | cytosol | 4.2.1.17, 4.2.1.74 | GenBank_Enoyl__CoA_hydratase/isomerase_Clo1313_2312 | -

Genes: GenBank_carboxyl_transferase_Clo1313_1526, GenBank_3__oxoacyl__acyl__carrier__protein_synthase_III_Clo1313_1281, GenBank_Beta__ketoacyl__acyl__carrier__protein_synthase_I_Clo1313_2100, GenBank_Beta__ketoacyl__acyl__carrier__protein_synthase_I_Clo1313_2102, GenBank_malonyl_CoA__acyl_carrier_protein_transacylase_Clo1313_1282, GenBank_Enoyl__CoA_hydratase/isomerase_Clo1313_2312, GenBank_3__oxoacyl__acyl__carrier__protein_synthase_2_Clo1313_1285